Alanine, aspartate and glutamate metabolism in Staphylococcus aureus subsp. aureus N315
Subsystem of Staphylococcus_aureus_subsp._aureus_N315_SEED_model (yw595/SEED), a genome-scale metabolic model of Staphylococcus aureus subsp. aureus N315. It holds 12 reactions and 13 genes.
The model file names no subsystems; reactions are grouped by the subsystem or pathway that their identifiers have in BiGG, VMH, KEGG or MetaCyc, so a group may be only a fragment of its pathway.

1. L-Alanine:NAD+ oxidoreductase (deaminating) (rxn00278_2), EC 1.4.1.1
   H2O + NAD + L-Alanine ⇌ NADH + NH3 + Pyruvate + H+  (cytosol)
   Genes: peg.1315orpeg.1581

2. L-1-Pyrroline-5-carboxylate:NAD+ oxidoreductase (rxn00503_2), EC 1.5.1.12
   2 H2O + NAD + 1-Pyrroline-5-carboxylate ⇌ NADH + L-Glutamate + H+  (cytosol)
   Genes: peg.2427

3. 4-Aminobutanoate:2-oxoglutarate aminotransferase (rxn01204_2), EC 2.6.1.19
   2-Oxoglutarate + GABA ⇌ L-Glutamate + 4-Oxobutanoate  (cytosol)
   Genes: peg.2484

4. L-Aspartate:2-oxoglutarate aminotransferase (rxn00260_2), EC 2.6.1.1
   2-Oxoglutarate + L-Aspartate ⇌ L-Glutamate + Oxaloacetate  (cytosol)
   Genes: peg.1805

5. L-Glutamine:D-fructose-6-phosphate aminotransferase (hexose (rxn00555_2), EC 2.6.1.16
   L-Glutamine + D-fructose-6-phosphate ⇌ L-Glutamate + D-Glucosamine phosphate  (cytosol)
   Genes: peg.2030

6. L-Glutamate:ammonia ligase (ADP-forming) (rxn00187_2), EC 6.3.1.2
   ATP + NH3 + L-Glutamate → ADP + Phosphate + L-Glutamine + H+  (cytosol)
   Genes: peg.1187

7. L-aspartate:L-glutamine amido-ligase (AMP-forming) (rxn00416_2), EC 6.3.5.4
   H2O + ATP + L-Aspartate + L-Glutamine → PPi + AMP + L-Glutamate + L-Asparagine  (cytosol)
   Genes: peg.950

8. L-Glutamate:NAD+ oxidoreductase (deaminating) (rxn00182_2), EC 1.4.1.2
   H2O + NAD + L-Glutamate ⇌ NADH + NH3 + 2-Oxoglutarate + H+  (cytosol)
   Genes: peg.841

9. L-glutamate:NAD+ oxidoreductase (transaminating) (rxn00069_2), EC 1.4.1.14
   NAD + 2 L-Glutamate ⇌ NADH + 2-Oxoglutarate + L-Glutamine + H+  (cytosol)
   Genes: (peg.443orpeg.2333)andpeg.444

10. L-Asparagine amidohydrolase (rxn00342_2), EC 3.5.1.38
   H2O + L-Asparagine → NH3 + L-Aspartate  (cytosol)
   Genes: peg.1355

11. L-Citrulline:L-aspartate ligase (AMP-forming) (rxn01434_2), EC 6.3.4.5
   ATP + L-Aspartate + Citrulline ⇌ PPi + AMP + L-Argininosuccinate  (cytosol)
   Genes: peg.844

12. N-(L-Argininosuccinate) arginie-lyase (rxn00802_2), EC 4.3.2.1
   L-Argininosuccinate ⇌ L-Arginine + Fumarate  (cytosol)
   Genes: peg.843

Genes: peg.2484, peg.1315orpeg.1581, peg.843, peg.844, peg.1355, peg.950, peg.1805, peg.2030, peg.1187, peg.841, peg.443orpeg.2333, andpeg.444, peg.2427